AGORA2 Enterobacter asburiae L1: Reactions with no subsystem
Organism: Enterobacter asburiae L1
25 reactions and 11 genes.

reaction | equation | compartment | EC | gene rule | PMID
ATPS4pp: ATP synthase (four protons for one ATP), periplasmatic | ADP [cytosol] + 4 H+ [periplasm] + phosphate [cytosol] → ATP [cytosol] + H2O [cytosol] + 3 H+ [cytosol] | several | - | - | -
CYTBDpp: cytochrome oxidase bd (ubiquinol-8: 2 protons), periplasmatic | 2 H+ [cytosol] + 0.5 O2 [cytosol] + Ubiquinol-8 [cytosol] → H2O [cytosol] + 2 H+ [periplasm] + Ubiquinone-8 [cytosol] | several | - | - | -
FDH2pp: formate dehydrogenase (quinone-8: 2 protons), periplasmatic | Formate [cytosol] + 3 H+ [cytosol] + Ubiquinone-8 [cytosol] → CO2 [cytosol] + 2 H+ [periplasm] + Ubiquinol-8 [cytosol] | several | - | - | -
FDMO: FMNH2-dependent monooxygenase | Reduced FMN + Isethionic acid + O2 → FMN + glycolaldehyde + H2O + H+ + Sulfite | cytosol | 1.14.14.5 | DI57_RS11050 | -
FDMO2: FMNH2-dependent monooxygenase (methanesulfonate) | Reduced FMN + methanesulfonate + O2 → formaldehyde + FMN + H2O + H+ + Sulfite | cytosol | 1.14.14.34, 1.14.14.5, 1.14.14. | DI57_RS11050 | -
FDMO3: FMNH2-dependent monooxygenase (ethanesulfonate) | ethanesulfonate + Reduced FMN + O2 → Acetaldehyde + FMN + H2O + H+ + Sulfite | cytosol | - | DI57_RS11050 | -
FDMO4: FMNH2-dependent monooxygenase (butanesulfonate) | butanesulfonate + Reduced FMN + O2 → Butanal + FMN + H2O + H+ + Sulfite | cytosol | 1.14.14.5 | DI57_RS11050 | -
FDMO5: FMN-dependent monooxygenase (hexanesulfonate) | Reduced FMN + hexanesulfonate + O2 → FMN + H2O + H+ + hexanal + Sulfite | cytosol | - | DI57_RS11050 | -
FDMO6: FMNH2-dependent monooxygenase (sulfoacetate) | Reduced FMN + O2 + sulfoacetate → FMN + glyoxylate + H2O + H+ + Sulfite | cytosol | - | DI57_RS11050 | -
FRDO: frdo | Reduced ferredoxin + NADP+ → Oxidized ferredoxin + H+ + NADPH | cytosol | 1.18.1.2 | DI57_RS18960 | -
HYD1pp: hydrogenase (ubiquinone-8: 2 protons), periplasmatic | Hydrogen [cytosol] + 2 H+ [cytosol] + Ubiquinone-8 [cytosol] → 2 H+ [periplasm] + Ubiquinol-8 [cytosol] | several | - | - | -
NADH5: NADH dehydrogenase (ubiquinone-8 ) | H+ + NADH + Ubiquinone-8 → NAD+ + Ubiquinol-8 | cytosol | 1.6.5.3 | DI57_RS10165 or DI57_RS07265 | -
NADH6pp: NADH dehydrogenase (ubiquinone-8 & 3.5 protons), periplasmatic | 4.5 H+ [cytosol] + NADH [cytosol] + Ubiquinone-8 [cytosol] → 3.5 H+ [periplasm] + NAD+ [cytosol] + Ubiquinol-8 [cytosol] | several | - | - | -
NO3R1pp: Nitrate reductase (Ubiquinol-8), periplasmatic | 2 H+ [cytosol] + Nitrate [cytosol] + Ubiquinol-8 [cytosol] → H2O [cytosol] + 2 H+ [periplasm] + Nitrite [cytosol] + Ubiquinone-8 [cytosol] | several | - | - | -
NTRIR2x: nitrite Reductase (NADH) | 5 H+ + 3 NADH + Nitrite → 2 H2O + 3 NAD+ + Ammonium | cytosol | 1.7.1.15 | DI57_RS06215 and (DI57_RS06210 or DI57_RS20200) and DI57_RS20195 | -
NTRIR2y: Nitrite reductase (NADP) | 5 H+ + 3 NADPH + Nitrite → 2 H2O + 3 NADP+ + Ammonium | cytosol | 1.7.1.4 | (DI57_RS06210 or DI57_RS20200) or DI57_RS20195 | -
CYTBD2pp: cytochrome oxidase bd (menaquinol-8: 2 protons), periplasmatic | 2 H+ [cytosol] + Menaquinol 8 [cytosol] + 0.5 O2 [cytosol] → H2O [cytosol] + 2 H+ [periplasm] + Menaquinone 8 [cytosol] | several | - | - | -
NADH10: NADH dehydrogenase (menaquinone-8 & 0 protons) | H+ + Menaquinone 8 + NADH → Menaquinol 8 + NAD+ | cytosol | 1.6.5.3 | DI57_RS07265 or DI57_RS10165 | -
DMSOR1: Dimethyl sulfoxide reductase (Menaquinol 8) | Dimethyl sulfoxide + Menaquinol 8 → Dimethyl sulfide + H2O + Menaquinone 8 | cytosol | 1.8.5.3 | DI57_RS11230 and DI57_RS11235 and DI57_RS11225 | -
bio1 | 0.0079397 10-Formyltetrahydrofolate + 0.0079397 2-Demethylmenaquinone 8 + 0.0079397 5-Methyltetrahydrofolate + 0.0079397 acyl carrier protein + 0.0018061 Peptidoglycan polymer (n subunits) + 0.0079397 Adenosylcobalamin + 0.26756 L-alanine + 0.0079397 S-Adenosyl-L-methionine + 0.1934 L-arginine + 0.14833 L-asparagine + 0.14833 L-aspartate + 41.2914 ATP + 0.0079397 calcium(2+) + 0.0079397 Chloride + 0.0085871 cardiolipin (tetraoctadecanoyl, n-C18:0) + 0.0085871 cardiolipin (14-methyl-hexadecanoyl, anteiso-C17) + 0.0085871 cardiolipin (15-methyl-hexadecanoyl, iso-C17) + 0.0079397 CoA + 0.0079397 Co2+ + 0.025039 core oligosaccharide lipid A + 0.026124 CTP + 0.0079397 Cu2+ + 0.056954 L-cysteine + 0.011797 dATP + 0.015075 dCTP + 0.015075 dGTP + DNA replication + 0.011797 dTTP + 0.0079397 FAD + 0.0079397 Fe2+ + 0.0079397 Fe3+ + 0.261 L-glutamine + 0.261 L-glutamate + 0.40933 Glycine + 0.0079397 Reduced glutathione + 0.042403 GTP + 41.257 H+ + 0.081948 L-histidine + 0.27043 L-isoleucine + 0.0079397 potassium + 0.02504 KDO(2)-lipid IV(A) with laurate + 0.34746 L-leucine + 0.3237 L-lysine + 0.1135 L-methionine + 0.0079397 magnesium + 0.0079397 Mn2+ + 0.0079397 Menaquinone 8 + 0.0079397 NAD+ + 0.0079397 NADP+ + 0.0085871 phosphatidylethanolamine (dioctadecanoyl, n-C18:0) + 0.0085871 Phosphatidylethanolamine (14-methyl-hexadecanoyl, anteiso-C17) + 0.0085871 Phosphatidylethanolamine (15-methyl-hexadecanoyl, iso-C17) + 0.0085871 Phosphatidylglycerol (dioctadecanoyl, n-C18:0) + 0.0085871 Phosphatidylglycerol (14-methyl-hexadecanoyl, anteiso-C17) + 0.0085871 Phosphatidylglycerol (15-methyl-hexadecanoyl, iso-C17) + 0.17619 L-phenylalanine + 0.0079397 Protoheme + 0.16103 L-proline + Protein biosynthesis + 0.0079397 Putrescine + 0.0079397 Pyridoxal 5-phosphate + 0.0079397 Ubiquinone-8 + 0.0079397 Riboflavin + RNA transcription + 0.21675 L-serine + 0.0079397 Siroheme + 0.0079397 sulfate + 0.0079397 Spermidine + 0.0079397 5,6,7,8-Tetrahydrofolate + 0.0079397 Thiamine diphosphate + 0.18684 L-threonine + 0.054496 L-tryptophan + 0.11104 L-tyrosine + 0.0018061 Undecaprenyl diphosphate + 0.028225 UTP + 0.30772 L-valine + 0.0079397 Zinc → 0.0072242 Peptidoglycan polymer (n-1 subunits) + 41.257 ADP + 0.0079397 apoprotein + Produced biomass + 0.0079397 Cobinamide + 0.0079397 5,6-Dimethylbenzimidazole + 45.354 H2O + 41.2491 phosphate + 0.18489 Diphosphate | cytosol | - | - | -
NO3R2pp: Nitrate reductase (Menaquinol-8), periplasmatic | 2 H+ [cytosol] + Menaquinol 8 [cytosol] + Nitrate [cytosol] → H2O [cytosol] + 2 H+ [periplasm] + Menaquinone 8 [cytosol] + Nitrite [cytosol] | several | - | - | -
TMAOR1: Trimethylamine N-oxide reductase (menaquinol 8) | H+ + Menaquinol 8 + Trimethylamine N-oxide → H2O + Menaquinone 8 + trimethylamine | cytosol | 1.6.6.9 | DI57_RS11225 and DI57_RS11235 and DI57_RS11230 | -
DMSOR2: Dimethyl sulfoxide reductase (Demethylmenaquinol 8) | 2-Demethylmenaquinol 8 + Dimethyl sulfoxide → 2-Demethylmenaquinone 8 + Dimethyl sulfide + H2O | cytosol | 1.8.5.3 | DI57_RS11230 and DI57_RS11235 and DI57_RS11225 | -
NADH9: NADH dehydrogenase (demethylmenaquinone-8 & 0 protons) | 2-Demethylmenaquinone 8 + H+ + NADH → 2-Demethylmenaquinol 8 + NAD+ | cytosol | 1.6.5.3 | DI57_RS07265 or DI57_RS10165 | -
TMAOR2: Trimethylamine N-oxide reductase (demethylmenaquinol 8) | 2-Demethylmenaquinol 8 + H+ + Trimethylamine N-oxide → 2-Demethylmenaquinone 8 + H2O + trimethylamine | cytosol | 1.6.6.9 | DI57_RS11230 and DI57_RS11235 and DI57_RS11225 | -

Genes: DI57_RS11230, DI57_RS11235, DI57_RS11225, DI57_RS11050, DI57_RS18960, DI57_RS07265, DI57_RS10165, DI57_RS06215, DI57_RS06210, DI57_RS20200, DI57_RS20195